AGORA2 Arcobacter butzleri 7h1h: Ubiquinone and other terpenoid-quinone biosynthesis
Organism: Arcobacter butzleri 7h1h
13 reactions.

reaction | equation | compartment | EC | gene rule | PMID
Chorismate pyruvate lyase | chorismate → 4-hydroxybenzoate + Pyruvate | cytosol | 4.1.3.40 | - | -
Hydroxybenzoate octaprenyltransferase | 4-hydroxybenzoate + all-trans-Octaprenyl diphosphate → 3-Octaprenyl-4-hydroxybenzoate + Diphosphate | cytosol | 2.5.1.39 | - | -
Octaprenyl-hydroxybenzoate decarboxylase | 3-Octaprenyl-4-hydroxybenzoate + proton → 2-Octaprenylphenol + Carbon dioxide | cytosol | 4.1.1.- | - | -
2-Octaprenylphenol hydroxylase (anaerobic) | 2-Octaprenylphenol + 2 ATP + 3 Water + Nicotinamide adenine dinucleotide → 2-Octaprenyl-6-hydroxyphenol + 2 ADP + 3 proton + Nicotinamide adenine dinucleotide - reduced + 2 hydrogenphosphate | cytosol | - | - | -
2-octaprenyl-6-hydroxyphenol methylase | 2-Octaprenyl-6-hydroxyphenol + S-Adenosyl-L-methionine → 2-Octaprenyl-6-methoxyphenol + S-Adenosyl-L-homocysteine + proton | cytosol | 2.1.1.222, 2.1.1.64 | - | -
2-octaprenyl-6-methoxyphenol hydroxylase (anaerobic) | 2-Octaprenyl-6-methoxyphenol + 2 ATP + 3 Water + Nicotinamide adenine dinucleotide → 2-Octaprenyl-6-methoxy-1,4-benzoquinol + 2 ADP + 3 proton + Nicotinamide adenine dinucleotide - reduced + 2 hydrogenphosphate | cytosol | 1.14.13.- | - | -
2-Octaprenyl-6-methoxy-benzoquinol methylase | 2-Octaprenyl-6-methoxy-1,4-benzoquinol + S-Adenosyl-L-methionine → 2-Octaprenyl-3-methyl-6-methoxy- 1,4-benzoquinol + S-Adenosyl-L-homocysteine + proton | cytosol | 2.1.1.201 | - | -
2-Octaprenyl-3-methyl-6-methoxy-1,4-benzoquinol hydroxylase (anaerobic) | 2-Octaprenyl-3-methyl-6-methoxy- 1,4-benzoquinol + 2 ATP + 3 Water + Nicotinamide adenine dinucleotide → 2-Octaprenyl-3-methyl-5-hydroxy-6-methoxy-1,4-benzoquinol + 2 ADP + 3 proton + Nicotinamide adenine dinucleotide - reduced + 2 hydrogenphosphate | cytosol | 1.14.13.- | - | -
3-Dimethylubiquinonol 3-methyltransferase | 2-Octaprenyl-3-methyl-5-hydroxy-6-methoxy-1,4-benzoquinol + S-Adenosyl-L-methionine → S-Adenosyl-L-homocysteine + proton + Ubiquinol-8 | cytosol | 2.1.1.64 | - | -
S-adenosylmethione:2-demthylmenaquinone methyltransferase (menaquinone 7), reversed | S-Adenosyl-L-homocysteine + proton + Menaquinone 7 → 2-Demethylmenaquinone 7 + S-Adenosyl-L-methionine | cytosol | 2.1.1.163 | - | -
1,4-dihydroxy-2-naphthoate polyprenyltransferase | 2-Demethylmenaquinone 7 + Carbon dioxide + Nicotinamide adenine dinucleotide - reduced + Diphosphate → 1,4-Dihydroxy-2-naphthoate + all-trans-Heptaprenyl diphosphate + Nicotinamide adenine dinucleotide | cytosol | 2.5.1.74 | - | -
1,4-dihydroxy-2-naphthoate octaprenyltransferase | 1,4-Dihydroxy-2-naphthoate + proton + all-trans-Octaprenyl diphosphate → 2-Demethylmenaquinol 8 + Carbon dioxide + Diphosphate | cytosol | 2.5.1.74 | - | -
S-adenosylmethione:2-demthylmenaquinole methyltransferase (menaquinone 8) | 2-Demethylmenaquinol 8 + S-Adenosyl-L-methionine → S-Adenosyl-L-homocysteine + proton + Menaquinol 8 | cytosol | 2.1.1.163 | - | -